One subsystem of bin_145 (David-Lee86/min-com-choc), a genome-scale metabolic model of an organism or community that the file does not name: 4 reactions and 3 genes.

- D-fructuronate + NADH + H+ -> D-mannonate + NAD+ in the cytosol. D-mannonate dehydrogenase, encoded by (bin_145_contig27_6908_7384_-) or (bin_145_contig27_7321_8319_-) or (bin_145_contig22_1439_2710_+).
- D-mannonate -> H2O + 2-dehydro-3-deoxy-D-gluconate in the cytosol. D-mannonate hydro-lyase, no gene assigned.
- 2-dehydro-3-deoxy-D-gluconate + ATP -> H+ + 2-dehydro-3-deoxy-D-gluconate 6-phosphate + ADP in the cytosol. ATP:2-dehydro-3-deoxy-D-gluconate 6-phosphotransferase, no gene assigned.
- 2-dehydro-3-deoxy-D-gluconate 6-phosphate -> D-glyceraldehyde 3-phosphate + pyruvate in the cytosol. 2-dehydro-3-deoxy-D-gluconate-6-phosphate, no gene assigned.

Genes: bin_145_contig27_6908_7384_-, bin_145_contig27_7321_8319_-, bin_145_contig22_1439_2710_+

Subsystem: D-fructuronate degradation